A KEGG organism pathway
Organism: Yersinia massiliensis (Prokaryotes > Bacteria > Enterobacteria > Yersinia)
Derived from the reference map by orthology, which does not show that the pathway is active here.

Reactions:
2-Hydroxymuconate <=> gamma-Oxalocrotonate (R03966, EC 5.3.2.6). Catalysed by 4-oxalocrotonate tautomerase: DA391_00495.
Acetaldehyde => Acetyl-CoA. Acetaldehyde + CoA + NAD+ <=> Acetyl-CoA + NADH + H+ (R00228, EC 1.2.1.10). Catalysed by acetaldehyde dehydrogenase / alcohol dehydrogenase: DA391_10745.
2-Hydroxy-5-methyl-cis,cis-muconate <=> 2-Oxo-5-methyl-cis-muconate (R05389, EC 5.3.2.6). Catalysed by 4-oxalocrotonate tautomerase: DA391_00495.
3-Carboxy-cis,cis-muconate => 2-Carboxy-2,5-dihydro-5-oxofuran-2-acetate. 2-Carboxy-2,5-dihydro-5-oxofuran-2-acetate <=> 3-Carboxy-cis,cis-muconate (R03307, EC 5.5.1.2). Catalysed by 3-carboxy-cis,cis-muconate cycloisomerase: DA391_09835, DA391_16355.
2-Carboxy-2,5-dihydro-5-oxofuran-2-acetate => 2-Oxo-2,3-dihydrofuran-5-acetate. 2-Carboxy-2,5-dihydro-5-oxofuran-2-acetate <=> 2-Oxo-2,3-dihydrofuran-5-acetate + CO2 (R03470, EC 4.1.1.44). Catalysed by 4-carboxymuconolactone decarboxylase: DA391_05335.
Phenol => 4-Hydroxybenzoate. 4-Hydroxybenzoate <=> Phenol + CO2 (R01238, EC 4.1.1.61). Catalysed by flavin prenyltransferase: DA391_07130.
epsilon-Caprolactone => 6-Hydroxyhexanoic acid. epsilon-Caprolactone + H2O <=> 6-Hydroxyhexanoic acid (R03751, EC 3.1.1.17). Catalysed by gluconolactonase: DA391_10460.
1-Hydroxymethylnaphthalene => 1-Naphthaldehyde. 1-Hydroxymethylnaphthalene + NAD+ <=> 1-Naphthaldehyde + NADH + H+ (R06917, EC 1.1.1.1). Catalysed by S-(hydroxymethyl)glutathione dehydrogenase / alcohol dehydrogenase: DA391_07650; acetaldehyde dehydrogenase / alcohol dehydrogenase: DA391_10745; alcohol dehydrogenase: fucO (DA391_19160).
(2-Naphthyl)methanol => 2-Naphthaldehyde. (2-Naphthyl)methanol + NAD+ <=> 2-Naphthaldehyde + NADH + H+ (R06927, EC 1.1.1.1). Catalysed by S-(hydroxymethyl)glutathione dehydrogenase / alcohol dehydrogenase: DA391_07650; acetaldehyde dehydrogenase / alcohol dehydrogenase: DA391_10745; alcohol dehydrogenase: fucO.

This pathway is Degradation of aromatic compounds - Yersinia massiliensis.
KEGG pathway yma01220
Class: Pathway map
